glycolysis in Arabidopsis thaliana
Subsystem of ArabidopsisCoreModel (emilpaulitz/PCM), a genome-scale metabolic model of Arabidopsis thaliana. It holds 3 reactions and 14 genes.
The model file names no subsystems; reactions are grouped by the subsystem or pathway that their identifiers have in BiGG, VMH, KEGG or MetaCyc, so a group may be only a fragment of its pathway.

1. GAP dehydrogenase, EC 1.2.1.9
   D-Glyceraldehyde 3-phosphate + H2O + NADP+ → H+ + (R)-3-phosphoglycerate + NADPH  (cytosol)
   Genes: ALDH11A3 [AT2G24270]
   KEGG R01058

2. 6-Phosphofructokinase, EC 2.7.1.11
   ATP + D-Fructose 6-phosphate → ADP + H+ + D-Fructose 1,6-bisphosphate  (cytosol)
   Genes: PFK1 [AT4G29220] or PFK2 [AT5G47810] or PFK3 [AT4G26270] or PFK6 [AT4G32840] or PFK7 [AT5G56630]
   KEGG R00756

3. Pyr kinase, EC 2.7.1.40
   ADP + H+ + Phosphoenolpyruvate → ATP + Pyruvate  (cytosol)
   Genes: AT3G04050 or AT5G08570 or AT3G25960 or AT2G36580 or AT3G55650 or AT3G55810 or AT5G63680 or AT3G52990
   KEGG R00200